Generic genome-scale metabolic model of Homo sapiens (QuantitativeBiology/ai-hackathon-humangem): Purine metabolism
Organism: Homo sapiens
109 reactions and 130 genes.

reaction | equation | compartment | EC | gene rule | PMID
MAR00046: 3'-Nucleotidase (AMP), Lysosomal | H2O + 3-Adenosine Monophosphate => adenosine + Pi | lysosome | 3.1.3.2 | ACP3 or ACP5 or ACP2 | -
MAR03263: Peroxidase | H2O2 + urate <=> alloxan + 2 H+ + urea | nucleus | 1.11.1.7 | MPO | 10600166
MAR03998: ADP phosphohydrolase | ADP + H2O => AMP + H+ + Pi | cytosol | 3.6.1.5, 3.6.1.6 | ENTPD2 or ENTPD1 or ENTPD3 or CANT1 or ENTPD5 or ENTPD8 or ENTPD6 | 11278936
MAR04000: ATP diphosphate-lyase (cyclizing | ATP => cAMP + PPi | cytosol | 4.6.1.1, 4.6.1.2 | (GUCY1B1 and GUCY1A1) or ADCY2 or ADCY7 or ADCY4 or ADCY3 or ADCY10 or ADCY8 or NPR2 or ADCY9 or ADCY1 or ADCY5 or ADCY6 | 10966920, 15659711
MAR04014: adenosine 3',5'-phosphate 5'-nucleotidohydrolase | cAMP + H2O => AMP + H+ | cytosol | 3.1.4.17 | PDE4A or PDE8A or PDE6C or PDE4C or PDE10A or PDE8B or PDE4D or PDE1A or PDE1B or PDE11A or PDE6H or PDE3B or PDE1C or PDE7B or PDE3A or PDE4B or PDE6G or PDE2A or PDE7A | 10441464, 11368177, 14604994, 17324123, 3007144
MAR04002: ATP:AMP phosphotransferase | 2 ADP <=> AMP + ATP | cytosol | 2.7.4.3 | AK2 or AK6 or AK1 or AK7 or AK3 or AK5 or AK9 or AK4 or AK8 or TAF9 | 16798851, 1969292, 211388, 6182143, 6244157
MAR04004: ATP:AMP phosphotransferase | 2 ADP <=> AMP + ATP | mitochondria | 2.7.4.3 | AK2 or AK6 or AK1 or AK7 or AK3 or AK5 or AK9 or AK4 or AK8 or TAF9 | 16798851, 1969292, 211388, 6182143, 6244157
MAR04010: adenosine 5'-monophosphate phosphohydrolase | AMP + H2O => adenosine + Pi | cytosol | 3.1.3.5 | ACP3 or NT5C2 or NT5C1A or NT5C or NT5E or RBAK or NT5C1B | 1550832
MAR04012: ATP:adenosine 5'-phosphotransferase | adenosine + ATP => ADP + AMP + H+ | cytosol | 2.7.1.20, 2.7.1.74 | ADK or DCK | 132087, 3030413, 6315069
MAR04481: Adenosine aminohydrolase | adenosine + H2O => inosine + NH3 | cytosol | 3.5.4.4 | ADA2 or ADA | 15016824
MAR04574: inosine:phosphate alpha-D-ribosyltransferase | inosine + Pi <=> hypoxanthine + ribose-1-phosphate | cytosol | 2.4.2.1 | PNP | 2301, 37803
MAR04418: IMP:diphosphate phospho-D-ribosyltransferase | hypoxanthine + PRPP => IMP + PPi | cytosol | 2.4.2.8 | HPRT1 | 16861950
MAR04038: IMP 1,2-hydrolase (decyclizing) | FAICAR <=> H2O + IMP | cytosol | 3.5.4.10 | ATIC | 8567683, 9332377
MAR04040: IMP:NAD+ oxidoreductase | H2O + IMP + NAD+ => H+ + NADH + xanthosine-5-phosphate | cytosol | 1.1.1.205 | IMPDH1 or IMPDH2 | 4371273
MAR04046: Xanthosine-5'-phosphate:L-glutamine amido-ligase (AMP-forming) | ATP + glutamine + H2O + xanthosine-5-phosphate => AMP + glutamate + GMP + 2 H+ + PPi | cytosol | 6.3.5.2 | GMPS | 3436958, 6260205, 8089153
MAR04020: ATP:GMP phosphotransferase | ADP + GDP <=> ATP + GMP | cytosol | 2.7.4.8 | GUK1 | 8663313
MAR04419: inosine-5'-phosphate:NADP+ oxidoreductase (aminating) | GMP + H+ + NADPH => IMP + NADP+ + NH3 | cytosol | 1.7.1.7 | GMPR2 or GMPR | 12009299, 12669231
MAR04042: IMP:L-aspartate ligase (GDP-forming) | aspartate + GTP + IMP => adenylosuccinate + GDP + 2 H+ + Pi | cytosol | 6.3.4.4 | ADSS2 or ADSS1 | 1592113
MAR04412: N6-(1,2-dicarboxyethyl)AMP AMP-lyase (fumarate-forming) | AMP + fumarate <=> adenylosuccinate | cytosol | 4.3.2.2 | TNRC6B or ADSL | 1872474
MAR04417: inosine 5'-monophosphate phosphohydrolase | H2O + IMP => inosine + Pi | cytosol | 3.1.3.5 | ACP3 or NT5C2 or NT5C1A or NT5C or NT5E or RBAK or NT5C1B | 11690631, 7999131
MAR08975: Insosine Kinase | ATP + inosine => ADP + H+ + IMP | cytosol | - | - | -
MAR04449: guanosine 5'-monophosphate phosphohydrolase | GMP + H2O => guanosine + Pi | cytosol | 3.1.3.5 | ACP3 or NT5C2 or NT5C1A or NT5C3A or NT5C or NT5E or NT5C3B or NT5C1B | 10899995
MAR04651: guanosine:phosphate alpha-D-ribosyltransferase | guanosine + Pi <=> guanine + ribose-1-phosphate | cytosol | 2.4.2.15, 2.4.2.1 | PNP | 2301, 37803
MAR04452: GMP:diphosphate 5-phospho-alpha-D-ribosyltransferase | guanine + PRPP => GMP + PPi | cytosol | 2.4.2.8 | HPRT1 | 15178494, 17081813, 7402756
MAR04518: Guanine aminohydrolase | guanine + H2O => NH3 + xanthine | cytosol | 3.5.4.3 | GDA | 10348987, 14342518, 16742482, 4821397, 4822729, 950009
MAR04646: xanthine:NAD+ oxidoreductase | H2O + NAD+ + xanthine => H+ + NADH + urate | cytosol | 1.17.1.4 | XDH | 11246119, 12632927
MAR03167: glutathione transferase (urate) | urate => H+ + urate radical | cytosol | 2.5.1.18 | - | 8325534
MAR06605: urate radical hydrolysis | H2O + urate radical <=> hydroxide + urate | cytosol | - | - | 8325534
MAR06602: peroxidase (urate) | H2O2 + urate <=> alloxan + 2 H+ + urea | cytosol | 1.11.1.7 | PRDX6 or EPX or PXDN or LPO | 10600166
MAR06606: ascorbate to monodehydroascorbate conversion | ascorbate + urate radical <=> monodehydroascorbate + urate | cytosol | - | - | 8325534
MAR06607: urate radical hydrolysis | H2O + urate radical <=> hydroxyl radical + urate | cytosol | - | - | -
MAR06611: urate:oxygen oxidoreductase | H2O + O2 + urate <=> 5-hydroxyisourate + H2O2 | cytosol | 1.7.3.3 | - | -
MAR06610: 5-hydroxyisourate decarboxylation | 5-hydroxyisourate + H2O => allantoin + CO2 | cytosol | - | - | 8248161, 11342423
MAR06609: (S)-allantoin amidohydrolase | allantoin + H2O <=> allantoate + H+ | cytosol | 3.5.2.5 | - | 11342423, 8248161
MAR06601: Allantoate amidinohydrolase | allantoate + H2O => urea + ureidoglycolate | cytosol | 3.5.3.4 | ALLC | -
MAR04649: Xanthine:oxygen oxidoreductase | H2O + O2 + xanthine => H2O2 + urate | cytosol | 1.17.3.2 | XDH | 16087479, 1643670, 16756494, 18600557, 8343533
MAR04663: xanthosine:orthophosphate ribosyltransferase | Pi + xanthosine <=> ribose-1-phosphate + xanthine | cytosol | 2.4.2.1 | PNP | 2301, 37803
MAR04664: XMP:pyrophosphate phosphoribosyltransferase | PRPP + xanthine => PPi + xanthosine-5-phosphate | cytosol | 2.4.2.22 | HPRT1 | -
MAR04453: Xanthosine-5'-phosphate:ammonia ligase (AMP-forming) | ATP + NH3 + xanthosine-5-phosphate => AMP + GMP + H+ + PPi | cytosol | 6.3.5.2 | GMPS | 6260205, 6698284, 7559506, 7706277, 8089153
MAR04705: xanthosine 5'-phosphate phosphohydrolase | H2O + xanthosine-5-phosphate => Pi + xanthosine | cytosol | 3.1.3.5 | ACP3 or NT5C2 or NT5C1A or NT5C3A or NT5E or NT5C3B or RBAK or NT5C1B | 11690631, 17405878, 6284244, 7999131
MAR04603: Deoxyguanosine:orthophosphate ribosyltransferase | 2-deoxy-D-ribose-1-phosphate + guanine <=> deoxyguanosine + Pi | cytosol | 2.4.2.1, 2.4.2.4 | PNP | 2301, 37803
MAR04600: ATP:deoxyguanosine 5'-phosphotransferase | ATP + deoxyguanosine => ADP + dGMP + H+ | cytosol | 2.7.1.113 | DGUOK | 15748706
MAR04602: 2'-deoxyguanosine 5'-monophosphate phosphohydrolase | dGMP + H2O => deoxyguanosine + Pi | cytosol | 3.1.3.5 | ACP3 or NT5C2 or NT5C1A or NT5C3A or NT5C or NT5E or NT5C3B or RBAK or NT5C1B | 11690631, 17405878, 6284244, 7999131
MAR05353: ATP:dGMP phosphotransferase | ADP + dGDP <=> ATP + dGMP | cytosol | 2.7.4.8 | GUK1 | 164875, 211390, 3024975, 4307347, 5552394
MAR04519: hypoxanthine:NAD+ oxidoreductase | H2O + hypoxanthine + NAD+ => H+ + NADH + xanthine | cytosol | 1.17.1.4 | XDH | 2713424, 8248161
MAR04520: Hypoxanthine:oxygen oxidoreductase | H2O + hypoxanthine + O2 => H2O2 + xanthine | cytosol | 1.17.3.2 | XDH | 11993848, 1643670, 3010873, 8343533
MAR04709: Deoxyinosine:orthophosphate ribosyltransferase | 2-deoxy-D-ribose-1-phosphate + hypoxanthine <=> deoxyinosine + Pi | cytosol | 2.4.2.1, 2.4.2.4 | PNP | 2301, 37803
MAR07754: Adenosine Kinase | adenosine + GTP => AMP + GDP + H+ | cytosol | - | - | 16816105, 17403938
MAR07803: Adenosine Kinase | adenosine + dGTP => AMP + dGDP + H+ | cytosol | - | - | 16816105, 17403938
MAR04570: ATP:dGDP phosphotransferase | ADP + dGTP <=> ATP + dGDP | cytosol | 2.7.4.6 | NME3 or NME4 or NME7 or NME6 or NME1 or NME2 | 11768308, 2546816, 2832402
MAR04573: dGTP:pyruvate 2-O-phosphotransferase | dGDP + H+ + PEP => dGTP + pyruvate | cytosol | 2.7.1.40 | PKM or PKLR | 1009117, 7154942
MAR04016: ATP:GDP phosphotransferase | ADP + GTP <=> ATP + GDP | cytosol | 2.7.4.6 | NME3 or NME4 or NME7 or NME6 or NME1 or NME2 | 11768308
MAR04018: ATP:GDP phosphotransferase | ADP + GTP <=> ATP + GDP | mitochondria | 2.7.4.6 | NME3 or NME4 or NME7 or NME6 or NME1 or NME2 | 11768308
MAR04022: GTP diphosphate-lyase (cyclizing | GTP => cGMP + PPi | cytosol | 4.6.1.1, 4.6.1.2 | (GUCY1B1 and GUCY1A1) or GUCY2C or ADCY2 or GUCY2F or ADCY7 or GUCY2D or ADCY3 or ADCY10 or GUCY1A2 or ADCY8 or NPR2 or NPR1 | 11952099
MAR04048: Guanosine 3',5'-cyclic phosphate 5'-nucleotidohydrolase | cGMP + H2O => GMP + H+ | cytosol | 3.1.4.17, 3.1.4.35 | PDE8A or PDE6C or PDE10A or PDE8B or PDE4D or PDE1A or PDE1B or PDE11A or PDE6A or PDE6B or PDE5A or PDE6H or PDE3B or PDE1C or PDE9A or PDE7B or PDE3A or PDE6G or PDE2A | 14604994
MAR04080: AMP aminohydrolase | AMP + H2O => IMP + NH3 | cytosol | 3.5.4.17, 3.5.4.6 | AMPD2 or AMPD1 or AMPD3 | 12482028, 7034783
MAR04081: adenosine 5'-monophosphate phosphohydrolase | AMP + H2O => adenosine + Pi | extracellular | 3.1.3.5 | ACP3 or NT5C2 or NT5C1A or NT5C or NT5E or NT5C3B or RBAK or NT5C1B or NT5M | 1550832
MAR04482: Adenosine aminohydrolase | adenosine + H2O => inosine + NH3 | extracellular | 3.5.4.4 | ADA2 or ADA | 15016824
MAR04082: adenosine 5'-monophosphate phosphohydrolase | AMP + H2O => adenosine + Pi | mitochondria | 3.1.3.5 | ACP3 or NT5C2 or NT5C1A or NT5E or NT5C3B or RBAK or NT5C1B | 1550832
MAR04085: AMP:diphosphate phospho-D-ribosyltransferase | adenine + PRPP => AMP + PPi | cytosol | 2.4.2.7 | APRT | 6778226, 692402
MAR04086: AMP:diphosphate phospho-D-ribosyltransferase | adenine + PRPP => AMP + PPi | extracellular | 2.4.2.7 | APRT | 6778226, 692402
MAR04134: GDP phosphohydrolase | GDP + H2O => GMP + H+ + Pi | extracellular | 3.6.1.5, 3.6.1.6, 3.6.1.42 | ENTPD2 or ENTPD1 or ENTPD3 or CANT1 or ENTPD5 or ENTPD8 or ENTPD4 or ENTPD6 | 8529670
MAR04450: guanosine 5'-monophosphate phosphohydrolase | GMP + H2O => guanosine + Pi | extracellular | 3.1.3.5 | ACP3 or NT5C2 or NT5C1A or NT5C3A or NT5E or NT5C3B or RBAK or NT5C1B or NT5M | 10899995
MAR04135: ATP:GMP phosphotransferase | ADP + GDP <=> ATP + GMP | mitochondria | 2.7.4.8 | GUK1 | 8663313
MAR04451: ATP:guanosine 5'-phosphotransferase | ADP + GMP + H+ => ATP + guanosine | mitochondria | 2.7.1.73 | - | -
MAR04168: GTP diphosphohydrolase (diphosphate-forming) | GTP + H2O => GMP + H+ + PPi | cytosol | 3.6.1.9, 3.6.1.8 | - | 11278832, 4310599
MAR04171: GTP:pyruvate 2-O-phosphotransferase | GDP + H+ + PEP => GTP + pyruvate | cytosol | 2.7.1.40 | PKM or PKLR | 1009117, 7154942
MAR04290: ITP phosphohydrolase | H2O + ITP => H+ + IDP + Pi | extracellular | 3.6.1.5 | ENTPD1 or ENTPD3 or ENTPD8 | 15652174, 16752921, 17095758
MAR04291: ATP:IDP phosphotransferase | ADP + ITP <=> ATP + IDP | cytosol | 2.7.4.6 | NME3 or NME4 or NME6 or NME1 or NME2 | 11768308
MAR04406: phosphoribosyl pyrophosphate amidotransferase (glutamine) | glutamine + H2O + PRPP => 5-phosphoribosylamine + glutamate + PPi | cytosol | 2.4.2.14 | PPAT | 447621, 8380692
MAR04799: 5-Phospho-D-ribosylamine:glycine ligase (ADP-forming) | 5-phosphoribosylamine + ATP + glycine => ADP + GAR + H+ + Pi | cytosol | 6.3.4.13 | GART | 8299947
MAR04420: ATP:dADP phosphotransferase | ADP + dATP => ATP + dADP | mitochondria | 2.7.4.6 | NME3 or NME4 or NME7 or NME6 or NME1 or NME2 | 11768308
MAR04486: ITP:D-glucose 6-phosphotransferase | glucose + ITP => glucose-6-phosphate + H+ + IDP | cytosol | 2.7.1.1 | HKDC1 or HK1 or HK2 or HK3 | 16906315, 7061426, 7150652, 8717435
MAR04488: ITP:D-fructose 6-phosphotransferase | fructose + ITP => fructose-6-phosphate + H+ + IDP | cytosol | 2.7.1.1 | HKDC1 or HK1 or HK2 or HK3 | 16906315, 7061426, 7150652, 8717435
MAR04492: ITP:D-mannose 6-phosphotransferase | ITP + mannose => H+ + IDP + mannose-6-phosphate | cytosol | 2.7.1.1 | HKDC1 or HK1 or HK2 or HK3 | 16906315, 7061426, 7150652, 8717435
MAR04495: ITP:D-glucosamine 6-phosphotransferase | glucosamine + ITP => glucosamine-6-phosphate + H+ + IDP | cytosol | 2.7.1.1 | HK1 or HK2 | 16906315, 7061426, 7150652, 8717435
MAR04572: ATP:dGDP phosphotransferase | ADP + dGTP => ATP + dGDP | mitochondria | 2.7.4.6 | NME3 or NME4 or NME7 or NME6 or NME1 or NME2 | 11768308, 2546816, 2832402
MAR04611: 2'-deoxyadenosine 5'-triphosphate:oxydized-thioredoxin 2'-oxidoreductase | ATP + thioredoxin => dATP + H2O + oxidized thioredoxin | cytosol | 1.17.4.1 | (RRM2B and TXN2 and RRM1 and RRM2) or (RRM2B and TXN and RRM1 and RRM2) | 6121703, 8074691
MAR04044: ATP:dADP phosphotransferase | ADP + dATP <=> ATP + dADP | cytosol | 2.7.4.6 | NME3 or NME4 or NME6 or NME1 or NME2 | 11768308
MAR04421: dATP:pyruvate 2-O-phosphotransferase | dADP + H+ + PEP => dATP + pyruvate | cytosol | 2.7.1.40 | PKM or PKLR | 1009117, 7154942
MAR04487: dATP:D-glucose 6-phosphotransferase | dATP + glucose => dADP + glucose-6-phosphate + H+ | cytosol | 2.7.1.1 | HKDC1 or HK1 or HK2 or HK3 | 16906315, 7061426, 7150652, 8717435
MAR04480: ATP:dAMP phosphotransferase | ADP + dADP <=> ATP + dAMP | cytosol | 2.7.4.11, 2.7.4.3 | AK2 or AK6 or AK1 or AK7 or AK3 or AK5 or AK9 or AK4 or AK8 or ACAD9 | 11768308
MAR04632: 2'-deoxyadenosine 5'-monophosphate phosphohydrolase | dAMP + H2O => deoxyadenosine + Pi | cytosol | 3.1.3.5 | ACP3 or NT5C2 or NT5C1A or NT5E or NT5C3B or RBAK or NT5C1B or NT5M | 11690631, 17405878, 6284244, 7999131
MAR04694: deoxyadenosine aminohydrolase | deoxyadenosine + H2O => deoxyinosine + NH3 | cytosol | 3.5.4.4 | ADA2 or ADA | 12381379, 4625871, 9388
MAR04695: Deoxyadenosine:orthophosphate ribosyltransferase | 2-deoxy-D-ribose-1-phosphate + adenine <=> deoxyadenosine + Pi | cytosol | 2.4.2.1, 2.4.2.4 | PNP | 2301, 37803
MAR04489: dATP:D-fructose 6-phosphotransferase | dATP + fructose => dADP + fructose-6-phosphate + H+ | cytosol | 2.7.1.1 | HKDC1 or HK1 or HK2 or HK3 | 16906315, 7061426, 7150652, 8717435
MAR04493: dATP:D-mannose 6-phosphotransferase | dATP + mannose => dADP + H+ + mannose-6-phosphate | cytosol | 2.7.1.1 | HKDC1 or HK1 or HK2 or HK3 | 16906315, 7061426, 7150652, 8717435
MAR04496: dATP:D-glucosamine 6-phosphotransferase | dATP + glucosamine => dADP + glucosamine-6-phosphate + H+ | cytosol | 2.7.1.1 | HKDC1 or HK1 or HK2 | 16906315, 7061426, 7150652, 8717435
MAR04612: 2'-deoxyadenosine 5'-diphosphate:oxidized-thioredoxin 2'-oxidoreductase | ADP + thioredoxin => dADP + H2O + oxidized thioredoxin | cytosol | 1.17.4.1 | (RRM2B and TXN2 and RRM1 and RRM2) or (RRM2B and TXN and RRM1 and RRM2) | 6121703, 8074691
MAR04614: 2'-deoxyguanosine 5'-triphosphate:oxydized-thioredoxin 2'-oxidoreductase | GTP + thioredoxin => dGTP + H2O + oxidized thioredoxin | cytosol | 1.17.4.1 | (RRM2B and TXN2 and RRM1 and RRM2) or (RRM2B and TXN and RRM1 and RRM2) | 6121703, 8074691
MAR04615: 2'-deoxyguanosine 5'-diphosphate:oxidized-thioredoxin 2'-oxidoreductase | GDP + thioredoxin => dGDP + H2O + oxidized thioredoxin | cytosol | 1.17.4.1 | (RRM2B and TXN2 and RRM1 and RRM2) or (RRM2B and TXN and RRM1 and RRM2) | 6121703, 8074691
MAR04617: 2'-deoxyuridine 5'-triphosphate:oxydized-thioredoxin 2'-oxidoreductase | CTP + thioredoxin => dCTP + H2O + oxidized thioredoxin | cytosol | 1.17.4.1 | (RRM2B and TXN2 and RRM1 and RRM2) or (RRM2B and TXN and RRM1 and RRM2) | 6121703, 8074691
MAR04618: 2'-deoxyuridine 5'-triphosphate:oxydized-thioredoxin 2'-oxidoreductase | thioredoxin + UTP => dUTP + H2O + oxidized thioredoxin | cytosol | 1.17.4.1 | (RRM2B and TXN2 and RRM1 and RRM2) or (RRM2B and TXN and RRM1 and RRM2) | 6121703, 8074691
MAR04619: 2'-deoxycytidine diphosphate:oxidized-thioredoxin 2'-oxidoreductase | CDP + thioredoxin => dCDP + H2O + oxidized thioredoxin | cytosol | 1.17.4.1 | (RRM2B and TXN2 and RRM1 and RRM2) or (RRM2B and TXN and RRM1 and RRM2) | 6121703, 8074691
MAR04621: 2'-deoxyuridine 5'-diphosphate:oxidized-thioredoxin 2'-oxidoreductase | thioredoxin + UDP => dUDP + H2O + oxidized thioredoxin | cytosol | 1.17.4.1 | (RRM2B and TXN2 and RRM1 and RRM2) or (RRM2B and TXN and RRM1 and RRM2) | 6121703, 8074691
MAR04804: 1-(5-phospho-D-ribosyl)-5-amino-4-imidazolecarboxylate carboxy-lyase | 5-phosphoribosyl-4-carboxy-5-aminoimidazole + H+ <=> AIR + CO2 | cytosol | 4.1.1.21 | PAICS | 4772278
MAR04808: 5'-Phosphoribosylformylglycinamide:L-glutamine amido-ligase (ADP-forming) | ATP + glutamine + H2O + N-formyl-GAR => 5-phosphoribosylformylglycinamidine + ADP + glutamate + H+ + Pi | cytosol | 6.3.5.3 | PFAS | 6722784
MAR04802: 2-(Formamido)-N1-(5-phosphoribosyl)acetamidine cyclo-ligase (ADP-forming) | 5-phosphoribosylformylglycinamidine + ATP => ADP + AIR + 2 H+ + Pi | cytosol | 6.3.3.1 | GART | 4084560
MAR04810: 1-(5-Phosphoribosyl)-5-amino-4-carboxyimidazole:L-aspartate ligase (ADP-forming) | 5-phosphoribosyl-4-carboxy-5-aminoimidazole + aspartate + ATP => ADP + H+ + Pi + SAICAR | cytosol | 6.3.2.6 | PAICS | 17224163
MAR04812: 1-(5'-Phosphoribosyl)-5-amino-4-(N-succinocarboxamide)-imidazole AMP-lyase | AICAR + fumarate <=> SAICAR | cytosol | 4.3.2.2 | ADSL | 1872474
MAR04814: phosphoribosylaminoimidazolecarboxamide formyltransferase (10-formyl-THF) | 10-formyl-THF + AICAR <=> FAICAR + THF | cytosol | 2.1.2.3 | ATIC | 11381136
MAR05301: GTP:uridine 5'-phosphotransferase | GTP + uridine => GDP + H+ + UMP | cytosol | 2.7.1.48 | UCK1 or UCK2 or UCKL1 | -
MAR06603: peroxidase (urate) | H2O2 + urate <=> alloxan + 2 H+ + urea | extracellular | 1.11.1.7 | EPX or PXDN or LPO | 10600166
MAR07144: ADP-ribose ribophosphohydrolase | ADP-ribose + H2O => AMP + 2 H+ + ribose-5-phosphate | cytosol | 3.6.1.13, 3.6.1.53 | NUDT5 or ADPRM or NUDT9 | -
MAR08755: Hypoxanthine:oxygen oxidoreductase | FAD + H2O + hypoxanthine => FADH2 + xanthine | peroxisome | 1.17.3.2 | XDH | -
MAR04648: xanthine:NAD+ oxidoreductase | H2O + NAD+ + xanthine => H+ + NADH + urate | peroxisome | 1.17.1.4 | XDH | 11246119, 12632927
MAR04650: Xanthine:oxygen oxidoreductase | FAD + H2O + xanthine => FADH2 + urate | peroxisome | 1.17.3.2 | XDH | 16087479, 1643670, 16756494, 18600557, 8343533
MAR09797: Adenine aminohydrolase | adenine + H2O => hypoxanthine + NH3 | cytosol | - | - | -
MAR10116: ureidoimidazoline (2-oxo-4-hydroxy-4-carboxy-5-) decarboxylase | H+ + 5-Hydroxy-2-oxo-4-ureido-2,5-dihydro-1H-imidazole-5-carboxylate => allantoin + CO2 | cytosol | 4.1.1.97 | URAD | 16462750